One subsystem of Model Exported from COBRA Toolbox (emilpaulitz/PCM), a genome-scale metabolic model of an organism or community that the file does not name: 113 reactions and 9 genes.

- gamma-L-Glutamyl-L-cysteine [chloroplast] → gamma-L-Glutamyl-L-cysteine [cytosol]. t_CLT, no gene assigned.
- Glycolate [chloroplast] ⇌ Glycolate [cytosol] + photorespiration exchange constraint [chloroplast]. glycolate transporter, no gene assigned.
- Glycerate [chloroplast] ⇌ D-glycerate [cytosol] + photorespiration exchange constraint [chloroplast]. glycerate transporter, no gene assigned.
- Maltose [chloroplast] → Maltose [cytosol]. t_MEX, no gene assigned.
- Orthophosphate [chloroplast] + Phosphoenolpyruvate [cytosol] ⇌ Orthophosphate [cytosol] + Phosphoenolpyruvate [chloroplast]. t_PPT, no gene assigned.
- Orthophosphate [chloroplast] + D-Erythrose 4-phosphate [cytosol] → Orthophosphate [cytosol] + Erythrose 4-phosphate [chloroplast]. t_XPT_E4P, no gene assigned.
- Orthophosphate [chloroplast] + D-Ribulose 5-phosphate [cytosol] → Orthophosphate [cytosol] + Ribulose 5-phosphate [chloroplast]. t_XPT_R5P, no gene assigned.
- Orthophosphate [chloroplast] + D-Xylulose 5-phosphate [cytosol] → Orthophosphate [cytosol] + Xylulose 5-phosphate [chloroplast]. t_XPT_X5P, no gene assigned.
- Glucose [chloroplast] → Glucose [cytosol]. t_pGlcT, no gene assigned.
- Acetate [cytosol] ⇌ Acetate [chloroplast]. AC diffusion, no gene assigned.
- Adenosine 5-monophosphate [chloroplast] → Adenosine 5-monophosphate [cytosol]. Brittle1 protein transporter, no gene assigned.
- Adenosine 5-monophosphate [chloroplast] + Nicotinamide adenine dinucleotide [cytosol] ⇌ Nicotinamide adenine dinucleotide [chloroplast] + Adenosine 5-monophosphate [cytosol]. NAD transporter, no gene assigned.
- Adenosine 5-diphosphate [chloroplast] → Adenosine 5-diphosphate [cytosol]. Brittle1 protein transporter, no gene assigned.
- Adenosine 5-triphosphate [cytosol] + Adenosine 5-diphosphate [chloroplast] ⇌ Adenosine 5-triphosphate [chloroplast] + Adenosine 5-diphosphate [cytosol]. t_NTT, no gene assigned.
- Adenosine 5-triphosphate [chloroplast] → Adenosine 5-triphosphate [cytosol]. Brittle1 protein transporter, no gene assigned.
- 3 Adenosine 5-triphosphate [cytosol] + 3 H2O, water [cytosol] → 3 Adenosine 5-diphosphate [cytosol] + Orthophosphate [chloroplast] + 2 Orthophosphate [cytosol] + 3 H+, proton [chloroplast]. Import Pi, no gene assigned.
- Adenosine 5-diphosphate [chloroplast] + Nicotinamide adenine dinucleotide [cytosol] ⇌ Nicotinamide adenine dinucleotide [chloroplast] + Adenosine 5-diphosphate [cytosol]. NAD transporter, no gene assigned.
- H+, proton [cytosol] ⇌ H+, proton [chloroplast]. transport, PC, no gene assigned.
- H+, proton [cytosol] + Pyruvate [cytosol] ⇌ Pyruvate [chloroplast] + H+, proton [chloroplast]. Tr_Pyr_H_hc, no gene assigned.
- Pyruvate [chloroplast] + Malate [cytosol] ⇌ Malate [chloroplast] + Pyruvate [cytosol]. Tr_Pyr_Mal_hc, no gene assigned.
- alpha-Ketoglutarate, 2-Oxoglutarate [cytosol] + Malate [chloroplast] → alpha-Ketoglutarate, 2-Oxoglutarate [chloroplast] + Malate [cytosol]. t_DiT1, no gene assigned.
- Glutamate [chloroplast] + Malate [cytosol] → Glutamate [cytosol] + Malate [chloroplast]. t_DiT2, no gene assigned.
- Glutamate [cytosol] → Glutamate [chloroplast]. Glu importer, no gene assigned.
- Oxaloacetate [cytosol] + Malate [chloroplast] → Oxaloacetate [chloroplast] + Malate [cytosol]. t_DiT1b, no gene assigned.
- Adenosine 5-triphosphate [cytosol] + Adenosine 5-diphosphate [chloroplast] + Orthophosphate [chloroplast] → Adenosine 5-triphosphate [chloroplast] + Adenosine 5-diphosphate [cytosol] + Orthophosphate [cytosol]. Nucleotide transporter, no gene assigned.
- N-Carbamoyl-L-aspartate [chloroplast] ⇌ N-Carbamoyl-L-aspartate [cytosol] + Pyrimidine (precursor) ex-/import pseudo metabolite [chloroplast]. transport, CAs, no gene assigned.
- H+, proton [cytosol] + Uracil [cytosol] + Pyrimidine (precursor) ex-/import pseudo metabolite [chloroplast] → H+, proton [chloroplast] + Uracil [chloroplast]. transport, Uracil, encoded by ATTsu_0_5G12510.
- Cytidine 5-monophosphate [chloroplast] ⇌ Cytidine 5-monophosphate [cytosol]. transport, CMP, no gene assigned.
- CO2, carbon dioxide [cytosol] ⇌ CO2, carbon dioxide [chloroplast]. CO2 diffusion, no gene assigned.
- Coenzyme A [cytosol] ⇌ Coenzyme A [chloroplast]. transport, Coenzyme-A, no gene assigned.
- Cytidine triphosphate [cytosol] ⇌ Cytidine triphosphate [chloroplast]. transport, CTP, no gene assigned.
- Fumarate [chloroplast] → Fumarate [cytosol]. Fum exporter, no gene assigned.
- Guanosine diphosphate [cytosol] ⇌ Guanosine diphosphate [chloroplast]. transport, GDP, no gene assigned.
- Orthophosphate [chloroplast] + beta-D-glucose 6-phosphate [cytosol] → Orthophosphate [cytosol] + beta-D-glucose 6-phosphate [chloroplast]. G6P exporter, no gene assigned.
- Guanosine triphosphate [cytosol] ⇌ Guanosine triphosphate [chloroplast]. transport, GTP, no gene assigned.
- H2O, water [cytosol] ⇌ H2O, water [chloroplast]. H2O diffusion, no gene assigned.
- Hydrosulfide [cytosol] ⇌ Hydrosulfide [chloroplast]. H2S diffusion, no gene assigned.
- Homocysteine [chloroplast] → Homocysteine [cytosol]. H-Cys exporter, no gene assigned.
- 3-Methyl-2-oxobutanoate [chloroplast] ⇌ 3-Methyl-2-oxobutanoate [cytosol]. transport, MOB, no gene assigned.
- Nicotinic acid ribonucleotide [chloroplast] ⇌ Nicotinic acid ribonucleotide [cytosol]. transport, NAR, no gene assigned.
- Nicotinamide adenine dinucleotide [cytosol] ⇌ Nicotinamide adenine dinucleotide [chloroplast]. NAD transporter, no gene assigned.
- Nitrite [cytosol] → Nitrite [chloroplast]. NO2 transporter, no gene assigned.
- O2, oxygen [cytosol] ⇌ O2, oxygen [chloroplast]. O2 diffusion, no gene assigned.
- Phenylalanine [chloroplast] → Phenylalanine [cytosol]. Phe exporter, no gene assigned.
- D-Ribose [cytosol] → D-Ribose [chloroplast]. Polyol transporter 5, no gene assigned.
- 5-Phosphoribosyl 1-pyrophosphate [chloroplast] → 5-Phosphoribosyl 1-pyrophosphate [cytosol]. PRPP exporter, no gene assigned.
- Serine [chloroplast] → Serine [cytosol]. Ser exporter, no gene assigned.
- Sulfate [cytosol] ⇌ Sulfate [chloroplast]. SO4 diffusion, no gene assigned.
- Orthophosphate [cytosol] + Glyceraldehyde 3-phosphate [chloroplast] ⇌ Orthophosphate [chloroplast] + Glyceraldehyde 3-phosphate [cytosol]. TP/Pi translocator, no gene assigned.
- Orthophosphate [cytosol] + glycerone phosphate [chloroplast] ⇌ Orthophosphate [chloroplast] + Dihydroxyacetone phosphate [cytosol]. TP/Pi translocator, no gene assigned.
- (R)-N6-dihydrolipoyl-L-lysyl-(protein) [cytosol] ⇌ (R)-N6-dihydrolipoyl-L-lysyl-(protein) [chloroplast]. transport, dAD, no gene assigned.
- Shikimate [chloroplast] ⇌ Shikimate [cytosol]. transport, SA, no gene assigned.
- Lysine [chloroplast] → Lysine [cytosol]. Lys exporter, no gene assigned.
- [FA0705] CoA 16:0 [Palmitoyl-CoA] [outerChloroplastEnvelopeMembrane] → [FA0705] CoA 16:0 [Palmitoyl-CoA] [cytosol]. ABC Acyl Transporter D family member 2, chloroplastic (EC 7.-.-.-), encoded by ATTsu_0_1G49820.
- [FA0705] CoA 18:0 [Stearoyl-CoA] [outerChloroplastEnvelopeMembrane] → [FA0705] CoA 18:0 [Stearoyl-CoA] [cytosol]. ABC Acyl Transporter D family member 2, chloroplastic (EC 7.-.-.-), encoded by ATTsu_0_1G49820.
- [FA0705] CoA 18:1(9Z) [Oleoyl-CoA] [outerChloroplastEnvelopeMembrane] → [FA0705] CoA 18:1(9Z) [Oleoyl-CoA] [cytosol]. ABC Acyl Transporter D family member 2, chloroplastic (EC 7.-.-.-), encoded by ATTsu_0_1G49820.
- [FA0101] FA 16:0 [chloroplast] → [FA0101] FA 16:0 [outerChloroplastEnvelopeMembrane]. protein FATTY ACID EXPORT 1, chloroplastic, encoded by ATTsu_0_3G52760.
- [FA0101] FA 18:0 [chloroplast] → [FA0101] FA 18:0 [outerChloroplastEnvelopeMembrane]. protein FATTY ACID EXPORT 1, chloroplastic, encoded by ATTsu_0_3G52760.
- [FA0101] FA 18:1(9Z) [chloroplast] → [FA0101] FA 18:1(9Z) [outerChloroplastEnvelopeMembrane]. Protein FATTY ACID EXPORT 1, chloroplastic, encoded by ATTsu_0_3G52760.
- [GP0101] PC(16:0/18:2(9Z,12Z)) [cytosol] ⇌ [GP0101] PC(16:0/18:2(9Z,12Z)) [outerChloroplastEnvelopeMembrane]. transport, PC, no gene assigned.
- [GP0101] PC(18:1(9Z)_18:2(9Z,12Z)) [cytosol] ⇌ [GP0101] PC(18:1(9Z)_18:2(9Z,12Z)) [outerChloroplastEnvelopeMembrane]. transport, PC, no gene assigned.
- [GP0101] PC(18:2(9Z,12Z)/18:2(9Z,12Z)) [cytosol] ⇌ [GP0101] PC(18:2(9Z,12Z)/18:2(9Z,12Z)) [outerChloroplastEnvelopeMembrane]. transport, PC, no gene assigned.
- [GP1001] PA(16:0/18:2(9Z,12Z)), eukaryotic [outerChloroplastEnvelopeMembrane] → [GP1001] PA(16:0/18:2(9Z,12Z)), eukaryotic [chloroplastMembrane]. transport, PA, encoded by ATTsu_0_1G28310 and ATTsu_0_1G58290 and ATTsu_0_3G29670 and At1g27695 and At3g06960.
- [GP1001] PA(18:1(9Z)_18:2(9Z,12Z)) [outerChloroplastEnvelopeMembrane] → [GP1001] PA(18:1(9Z)_18:2(9Z,12Z)) [chloroplastMembrane]. transport, PA, encoded by ATTsu_0_1G28310 and ATTsu_0_1G58290 and ATTsu_0_3G29670 and At1g27695 and At3g06960.
- [GP1001] PA(18:2(9Z,12Z)/18:2(9Z,12Z)) [outerChloroplastEnvelopeMembrane] → [GP1001] PA(18:2(9Z,12Z)/18:2(9Z,12Z)) [chloroplastMembrane]. transport, PA, encoded by ATTsu_0_1G28310 and ATTsu_0_1G58290 and ATTsu_0_3G29670 and At1g27695 and At3g06960.
- [FA0705] CoA 18:2(9Z,12Z) [Linoleoyl-CoA] [chloroplastMembrane] → [FA0705] CoA 18:2(9Z,12Z) [Linoleoyl-CoA] [cytosol]. fatty acid binding proteins (EC 7.-.-.-), encoded by ATTsu_0_1G49820.
- [FA0705] CoA 18:3(9Z,12Z,15Z) [Linolenoyl-CoA] [chloroplastMembrane] → [FA0705] CoA 18:3(9Z,12Z,15Z) [Linolenoyl-CoA] [cytosol]. fatty acid binding proteins (EC 7.-.-.-), encoded by ATTsu_0_1G49820.
- 3-beta-D-Galactosyl-sn-glycerol [chloroplast] ⇌ 3-beta-D-Galactosyl-sn-glycerol [cytosol]. transport, beta-GG, no gene assigned.
- [FA0201] FA 18:4;O [(15Z)-12-Oxophyto-10,15-dienoate] [chloroplastMembrane] ⇌ [FA0201] FA 18:4;O [(15Z)-12-Oxophyto-10,15-dienoate] [cytosol]. transport, OPDA, no gene assigned.
- tRNA(Glu) [cytosol] ⇌ tRNA(Glu) [chloroplast]. transport, tRNA, no gene assigned.
- S-Adenosylmethionine [chloroplast] + Adenosylhomocysteine [cytosol] ⇌ Adenosylhomocysteine [chloroplast] + S-Adenosylmethionine [cytosol]. adomet / adohcy exchange, no gene assigned. see doi.org/10.1104/pp.106.086975 , doi.org/10.3389/fpls.2021.643403
- Ammonia [cytosol] → Ammonia [chloroplast]. Ammonia transporter, no gene assigned.
- Xanthoxin [chloroplast] → Xanthoxin [cytosol]. Xanthoxin transporter, precursor for ABA production, no gene assigned. 10.1073/pnas.2502160122
- 4-Aminobenzoate; p-ABA [chloroplast] → 4-Aminobenzoate; p-ABA [cytosol] + THF biosynthesis ex-/import constraint [chloroplast]. p-ABA transporter, precursor for THF production, no gene assigned. 10.1111/j.1399-3054.2006.00587.x
- 5,6,7,8-Tetrahydrofolate [cytosol] + THF biosynthesis ex-/import constraint [chloroplast] ⇌ 5,6,7,8-Tetrahydrofolate [chloroplast]. Tr_THF, no gene assigned. 10.1111/j.1399-3054.2006.00587.x
- trans-Zeatin riboside [chloroplast] → trans-Zeatin riboside [cytosol]. trans-zeatin riboside transporter, precursor for zeatin/cytokininin production, no gene assigned.
- Riboflavin [chloroplast] → Riboflavin [cytosol]. riboflavin transporter, no gene assigned. Riboflavin produced in chloroplasts and metabolized in plastid, cytosol, mitochondrion according to Sandoval et al 2008 ( 10.1074/jbc.M803416200 )
- 2-Oxoglutaramate [cytosol] → 2-Oxoglutaramate [chloroplast]. 2-Oxoglutaramate transporter, no gene assigned.
- 2-Oxosuccinamate [cytosol] → 2-Oxosuccinamate [chloroplast]. 2-Oxosuccinamate transporter, no gene assigned.
- Deoxycytidine [cytosol] → Deoxycytidine [chloroplast]. Transport of Deoxycytidine from rest of the cell, no gene assigned. Cytidine synthesis occurs in the cytosol exclusively, but the reactions downstream are identified in chloroplast
- dCMP [cytosol] → dCMP [chloroplast]. Transport of dCMP from rest of the cell, no gene assigned. Cytidine synthesis occurs in the cytosol exclusively, but the reactions downstream are identified in chloroplast
- Sucrose [cytosol] → Sucrose [chloroplast]. Sucrose transporter, encoded by At5g59250.
- 3-Aminopropanal [cytosol] → 3-Aminopropanal [chloroplast]. 3-Aminopropanal transporter, no gene assigned. Uniprot information of subcellular localization of enzymes producing or consuming 3-Aminopropanal
- (R)-S-Lactoylglutathione [chloroplast] → (R)-S-Lactoylglutathione [cytosol]. Transport of Lactoylglutathione to rest of the cell, no gene assigned. Evidence for production exists (Q8W593); further pathway unclear; export for metabolism in mitochondria
- Methylglyoxal [cytosol] → Methylglyoxal [chloroplast]. Transport of Methylglyoxal from rest of the cell, no gene assigned. There is evidence for de-toxification of Methylglyoxal, so add import
- alpha,alpha-Trehalose [chloroplast] → alpha,alpha-Trehalose [cytosol]. Transport of alpha,alpha-Trehalose to rest of the cell, no gene assigned.
- GDP-L-fucose [chloroplast] → GDP-L-fucose [cytosol]. Transport of GDP-L-fucose to rest of the cell, no gene assigned. required for cell wall biosynthesis doi.org/10.1104/pp.103.022368
- Octanoic acid [chloroplast] → Octanoic acid [cytosol]. Transport of Octanoic acid to rest of the cell, no gene assigned. Evidence for enzymes producing is there, but furhter fate is unclear
- Decanoic acid [chloroplast] → Decanoic acid [cytosol]. Transport of Decanoic acid to rest of the cell, no gene assigned. Evidence for enzymes producing is there, but furhter fate is unclear
- Dodecanoic acid [chloroplast] → Dodecanoic acid [cytosol]. Transport of Dodecanoic acid to rest of the cell, no gene assigned. Evidence for enzymes producing is there, but furhter fate is unclear
- Tetradecanoic acid [chloroplast] → Tetradecanoic acid [cytosol]. Transport of Tetradecanoic acid to rest of the cell, no gene assigned. Evidence for enzymes producing is there, but furhter fate is unclear
- 9beta-Pimara-7,15-diene [chloroplast] → 9beta-Pimara-7,15-diene [cytosol]. Transport of 9beta-Pimara-7,15-diene to rest of the cell, no gene assigned. precursor for oryzallexins, but further pathway's sub-cellular localization unknown doi.org/10.1111/j.1365-313x.2010.04408.x
- (+)-Sandaracopimaradiene [chloroplast] → (+)-Sandaracopimaradiene [cytosol]. Transport of Sandaracopimaradiene to rest of the cell, no gene assigned. precursor for oryzallexins, but further pathway's sub-cellular localization unknown dx.doi.org/10.1104/pp.111.187518
- ent-Isokaurene [chloroplast] → ent-Isokaurene [cytosol]. Transport of ent-Isokaurene to rest of the cell, no gene assigned. Diterpene synthesized in chloroplasts, but further pathway's sub-cellular localization unknown 10.1016/j.febslet.2011.09.038
- Primary fluorescent chlorophyll catabolite [chloroplast] → Primary fluorescent chlorophyll catabolite [cytosol]. Transport of primary fluorescent chlorophyll catabolite to rest of the cell, no gene assigned.
- ent-Kaurene [chloroplast] → ent-Kaurene [cytosol]. Transport of ent-kaurene to rest of the cell, no gene assigned.
- alpha-Tocopherol [chloroplast] → alpha-Tocopherol [cytosol]. Transport of alpha-Tocopherol to rest of the cell, no gene assigned.
- Pyridoxal phosphate [cytosol] → Pyridoxal phosphate [chloroplast]. Transport of Pyridoxal phosphate; vitamin B6 from rest of the cell, no gene assigned. Biosynthesis is cytosolic (doi.org/10.1073/pnas.0506228102) but B6 and enzymes interconverting its vitamers have been found in chloroplasts (e.g. doi.org/10.1016/j.plaphy.2010.10.003)
- Selenate [cytosol] ⇌ Selenate [chloroplast]. Diffusion of selenate (analogously to SO4), no gene assigned.
- Selenohomocysteine [chloroplast] → Selenohomocysteine [cytosol]. Transport of Selenohomocysteine, no gene assigned.
- Choline [cytosol] → Choline [chloroplast]. Choline transporter, no gene assigned. 10.1006/MBEN.2000.0158
- L-Tryptophan [chloroplast] → Melatonin biosynthesis ex-/import constraint [chloroplast] + L-Tryptophan [cytosol]. transport of tryptophan, no gene assigned.
- Melatonin biosynthesis ex-/import constraint [chloroplast] + Serotonin [cytosol] → Serotonin [chloroplast]. transport of serotonin, no gene assigned.
- Melatonin biosynthesis ex-/import constraint [chloroplast] + 5-Methoxytryptamine [cytosol] → 5-Methoxytryptamine [chloroplast]. transport of 5-methoxytryptamine, no gene assigned.
- N-Acetylserotonin [chloroplast] → Melatonin precursor export pseudo metabolite [chloroplast] + N-Acetylserotonin [cytosol]. transport of N-Acetylserotonin, no gene assigned.
- Melatonin [chloroplast] → Melatonin precursor export pseudo metabolite [chloroplast] + Melatonin [cytosol]. transport of melatonin, no gene assigned.
- CO [chloroplast] → CO [cytosol]. CO diffusion of the chloroplast, no gene assigned. Unclear fate; let CO be exported
- Putrescine [chloroplast] → Putrescine [cytosol]. Transport of Putrescine to rest of the cell, no gene assigned. Necessary based on enzymes producing/consuming putrescine
- Succinate [chloroplast] → Succinate [cytosol]. Transport of Succinate to rest of the cell, no gene assigned. Fate of succinate in chloroplasts of plants is unknown; export it
- myo-Inositol [chloroplast] → myo-Inositol [cytosol]. Transport of myo-Inositol to rest of the cell, no gene assigned. Known to be shared in the whole plant doi.org/10.1105/tpc.10.5.753 doi.org/10.1111/j.1365-3040.1996.tb00023.x
- Orthophosphate [cytosol] + glycerone phosphate [chloroplast] + 3-Phosphoglycerate [cytosol] → Orthophosphate [chloroplast] + Dihydroxyacetone phosphate [cytosol] + 3-Phosphoglycerate [chloroplast]. t TPT DAP, no gene assigned.
- Orthophosphate [cytosol] + 3-Phosphoglycerate [chloroplast] ⇌ Orthophosphate [chloroplast] + 3-Phosphoglycerate [cytosol]. TP/Pi translocator, no gene assigned.
- Orthophosphate [cytosol] + Glyceraldehyde 3-phosphate [chloroplast] + 3-Phosphoglycerate [cytosol] → Orthophosphate [chloroplast] + Glyceraldehyde 3-phosphate [cytosol] + 3-Phosphoglycerate [chloroplast]. t TPT G3P, no gene assigned.

Genes: ATTsu_0_5G12510, ATTsu_0_1G49820, ATTsu_0_3G52760, ATTsu_0_1G28310, ATTsu_0_1G58290, ATTsu_0_3G29670, At1g27695, At3g06960, At5g59250

Subsystem: transport